One subsystem of Path2Models BMID000000140273, a genome-scale metabolic model of Bacillus amyloliquefaciens TA208: 9 reactions and 5 genes.
The model assigns no subsystems; reactions are grouped by the KEGG pathway of their KEGG reaction, so a group may be only a fragment of its pathway. Arrows are two-way because the pipeline did not curate directions.

1. ATP:FMN adenylyltransferase, EC 2.7.7.2
   H(+) + ATP + flavin mononucleotide <-> diphosphate(3-) + FAD  (intracellular)
   Genes: BAMTA208_08805

2. GTP 7,8-8,9-dihydrolase (diphosphate-forming), EC 3.5.4.25
   3 H2O + GTP <-> 2 H(+) + diphosphate(3-) + formate + 2,5-diamino-4-hydroxy-6-(5-phosphonatoribosylamino)pyrimidine(3-)  (intracellular)
   Genes: BAMTA208_05325

3. 2,5-Diamino-6-hydroxy-4-(5-phosphoribosylamino)-pyrimidine 2-aminohydrolase, EC 3.5.4.26
   H(+) + H2O + 2,5-diamino-4-hydroxy-6-(5-phosphonatoribosylamino)pyrimidine(3-) <-> NH4(+) + 5-amino-6-(5-phospho-D-ribosylamino)uracil  (intracellular)
   Genes: BAMTA208_05315

4. 5-amino-6-(5-phosphoribitylamino)uracil:NADP+ 1'-oxidoreductase, EC 1.1.1.193
   H(+) + 5-amino-6-(5-phospho-D-ribosylamino)uracil + NADPH <-> 5-amino-6-(5-phospho-D-ribitylamino)uracil + NADP(+)  (intracellular)
   Genes: BAMTA208_05315

5. D-ribulose 5-phosphate formate-lyase (L-3,4-dihydroxybutan-2-one 4-phosphate-forming), EC 4.1.99.12
   H(+) + 1-deoxy-L-glycero-tetrulose 4-phosphate + formate <-> D-ribulose 5-phosphate(2-)  (intracellular)
   Genes: BAMTA208_05325

6. ATP:riboflavin 5'-phosphotransferase, EC 2.7.1.26
   H(+) + flavin mononucleotide + ADP <-> riboflavin + ATP  (intracellular)
   Genes: BAMTA208_08805

7. 6,7-Dimethyl-8-(1-D-ribityl)lumazine:6,7-dimethyl-8-(1-D-ribityl)lumazine 2,3-butanediyltransferase, EC 2.5.1.9
   H(+) + riboflavin + 5-amino-6-(D-ribitylamino)uracil <-> H(+) + 2 6,7-dimethyl-8-(1-D-ribityl)lumazine  (intracellular)
   Genes: BAMTA208_05320

8. 5-amino-6-(D-ribitylamino)uracil butanedionetransferase, EC 2.5.1.78, 2.5.1.9
   H(+) + 6,7-dimethyl-8-(1-D-ribityl)lumazine + 2 H2O + phosphate <-> H(+) + 1-deoxy-L-glycero-tetrulose 4-phosphate + 5-amino-6-(D-ribitylamino)uracil  (intracellular)
   Genes: BAMTA208_05330

9. CTP:riboflavin 5'-phosphotransferase, EC 2.7.1.161
   H(+) + CDP + flavin mononucleotide <-> riboflavin + CTP(3-)  (intracellular)
   Genes: BAMTA208_08805

Genes: BAMTA208_05325, BAMTA208_08805, BAMTA208_05315, BAMTA208_05330, BAMTA208_05320

Subsystem: Riboflavin metabolism